Fructose and mannose metabolism in Lactobacillus taiwanensis
Subsystem of Lactobacillus taiwanensis strain 601c (Tjmoutinho/Lactobacillus), a genome-scale metabolic model of Lactobacillus taiwanensis. It holds 6 reactions and 6 genes.
The model file names no subsystems; reactions are grouped by the subsystem or pathway that their identifiers have in BiGG, VMH, KEGG or MetaCyc, so a group may be only a fragment of its pathway.

1. ATP:6-deoxy-L-galactose 1-phosphotransferase, EC 2.7.1.52
   ATP + L-Fucose <-> ADP + H+ + L-Fucose 1-phosphate  (cytosol)
   Genes: 508451_._8_._peg_._1859

2. ATP:D-fructose 1-phosphotransferase, EC 2.7.1.3
   ATP + D-Fructose <-> ADP + H+ + D-fructose-1-phosphate  (cytosol)
   Genes: 508451_._8_._peg_._1908

3. ATP:D-fructose-1-phosphate 6-phosphotransferase, EC 2.7.1.56
   ATP + D-fructose-1-phosphate <-> ADP + H+ + D-fructose-1,6-bisphosphate  (cytosol)
   Genes: 508451_._8_._peg_._1859 or 508451_._8_._peg_._472

4. D-Fructose 1-phosphate D-glyceraldehyde-3-phosphate-lyase, EC 4.1.2.13
   D-fructose-1-phosphate <-> Glycerone-phosphate + D-Glyceraldehyde  (cytosol)
   Genes: 508451_._8_._peg_._1412

5. L-Rhamnulose-1-phosphate lactaldehyde-lyase, EC 4.1.2.19
   L-Rhamnulose 1-phosphate <-> Glycerone-phosphate + L-Lactaldehyde  (cytosol)
   Genes: 508451_._8_._peg_._1282

6. ATP:D-glyceraldehyde 3-phosphotransferase, EC 2.7.1.28
   ATP + D-Glyceraldehyde <-> ADP + H+ + Glyceraldehyde3-phosphate  (cytosol)
   Genes: 508451_._8_._peg_._1667